Lactobacillus curvatus strain FLEC03 (Tjmoutinho/Lactobacillus): genome-scale metabolic model of Latilactobacillus curvatus
File 28038.42.xml in the GitHub repository Tjmoutinho/Lactobacillus.

The model has 853 reactions, 930 metabolites and 445 genes. Metabolites by compartment: cytosol 838, extracellular 92.
The model file names no subsystems; reactions are grouped by the subsystem or pathway that their identifiers have in BiGG, VMH, KEGG or MetaCyc, so a group may be only a fragment of its pathway.

Subsystems (reactions, genes):
- Reactions with no subsystem: 239, 184
- Transport: 95, 76
- Exchange and demand reactions: 93, 0
- Pyrimidine metabolism: 36, 34
- Purine metabolism: 35, 31
- Glycolysis / Gluconeogenesis: 21, 30
- Porphyrin and chlorophyll metabolism: 16, 4
- Amino sugar and nucleotide sugar metabolism: 13, 16
- Pentose phosphate pathway: 13, 15
- Propanoate metabolism: 10, 14
- Pantothenate and CoA biosynthesis: 10, 6
- Terpenoid backbone biosynthesis: 10, 11
- Galactose metabolism: 9, 13
- Glycine, serine and threonine metabolism: 9, 10
- Glycerophospholipid metabolism: 9, 9
- Pyruvate metabolism: 9, 10
- Fatty acid biosynthesis: 9, 1
- Starch and sucrose metabolism: 8, 9
- Pentose and glucuronate interconversions: 8, 9
- One carbon pool by folate: 8, 5
- Peptidoglycan biosynthesis: 7, 5
- Thiamine metabolism: 7, 7
- Fructose and mannose metabolism: 7, 7
- Nicotinate and nicotinamide metabolism: 7, 5
- Primary bile acid biosynthesis: 6, 3
- Fatty acid elongation: 6, 1
- Anthocyanin biosynthesis: 6, 1
- Folate biosynthesis: 6, 2
- Ubiquinone and other terpenoid-quinone biosynthesis: 6, 0
- Cysteine and methionine metabolism: 5, 4
- Glutathione metabolism: 4, 3
- Phenylalanine, tyrosine and tryptophan biosynthesis: 4, 4
- Alanine, aspartate and glutamate metabolism: 4, 4
- Atrazine degradation: 4, 3
- Retinol metabolism: 4, 5
- Glyoxylate and dicarboxylate metabolism: 4, 3
- Valine, leucine and isoleucine degradation: 4, 1
- Methane metabolism: 3, 4
- Taurine and hypotaurine metabolism: 3, 6
- Arginine and proline metabolism: 3, 3
- Riboflavin metabolism: 3, 2
- Histidine metabolism: 3, 3
- Lysine biosynthesis: 3, 0
- Streptomycin biosynthesis: 3, 3
- Drug metabolism - cytochrome P450: 3, 4
- Glycerolipid metabolism: 3, 6
- D-Glutamine and D-glutamate metabolism: 3, 2
- glycerol-3-phosphate to cytochrome bo oxidase electron transfer: 2, 1
- Vitamin B6 metabolism: 2, 1
- Inositol phosphate metabolism: 2, 1
- Fatty Acid Degradation: 2, 5
- Steroid biosynthesis: 2, 1
- Carbon fixation in photosynthetic organisms: 2, 2
- Ether lipid metabolism: 2, 1
- superpathway of chorismate metabolism: 2, 1
- Chloroalkane and chloroalkene degradation: 2, 4
- Naphthalene degradation: 2, 4
- D-Alanine metabolism: 2, 2
- Carotenoid biosynthesis: 2, 2
- Benzoate degradation: 2, 1
- Tyrosine metabolism: 2, 6
- Biosynthesis of siderophore group nonribosomal peptides: 1, 1
- (aminomethyl)phosphonate degradation: 1, 1
- Phosphonate and phosphinate metabolism: 1, 1
- pyruvate fermentation to opines: 1, 1
- Phenylalanine metabolism: 1, 1
- glycerol degradation I: 1, 3
- citrate lyase activation: 1, 1
- Sphingolipid metabolism: 1, 3
- Clavulanic acid biosynthesis: 1, 2
- Synthesis and degradation of ketone bodies: 1, 1
- 1,3-propanediol biosynthesis (engineered): 1, 1
- Lipoic acid metabolism: 1, 1
- Selenocompound metabolism: 1, 1
- superoxide radicals degradation: 1, 1
- Lysine degradation: 1, 0
- Flavone and flavonol biosynthesis: 1, 1
- Butanoate metabolism: 1, 1
- rubber biosynthesis: 1, 1
- Nitrogen metabolism: 1, 1
- sophoraflavanone G biosynthesis: 1, 1
- glycerol degradation V: 1, 6
- heterolactic fermentation: 1, 2
- ATP biosynthesis: 1, 5
- Geraniol degradation: 1, 1
- Lipopolysaccharide biosynthesis: 1, 1
- superpathway of methylglyoxal degradation: 1, 1
- aerobic respiration I (cytochrome c): 1, 4
- Cyanoamino acid metabolism: 1, 1
- ophiobolin F biosynthesis: 1, 2
- Metabolism of xenobiotics by cytochrome P450: 1, 4
- Ascorbate and aldarate metabolism: 1, 1
- Glycosphingolipid biosynthesis - ganglio series: 1, 1
- Drug metabolism - other enzymes: 1, 1
- C5-Branched dibasic acid metabolism: 1, 1
- sedoheptulose bisphosphate bypass: 1, 2
- pentose phosphate pathway (oxidative branch) I: 1, 1
- Monoterpenoid biosynthesis: 1, 1
- Xylene degradation: 1, 1
- superpathway of pentose and pentitol degradation: 1, 2
- enterobacterial common antigen biosynthesis: 1, 0
- glycine betaine biosynthesis IV (from glycine): 1, 0
- heptadecane biosynthesis: 1, 0
- poly(ribitol phosphate) wall teichoic acid biosynthesis I (B. subtilis): 1, 0
- L-leucine degradation I: 1, 0

Biomass reaction GramPositiveBiomass auto biomass: 41.2914 ATP + 0.00793966 NAD + 0.00793966 NADP + 0.00793966 CoA + 0.00793966 FAD + 0.00793966 Pyridoxal phosphate + 0.00793966 S-Adenosyl-L-methionine + 0.261005 L-Glutamate + 0.00793966 Heme + 0.00793966 Mn2+ + 0.409331 Glycine + 0.00793966 Zn2+ + 0.267561 L-Alanine + 0.0424026 GTP + 0.323695 L-Lysine + 0.148326 L-Aspartate + 0.00793966 GSH + 0.00793966 Sulfate + 0.193398 L-Arginine + 0.0261242 CTP + 0.261005 L-Glutamine + 0.216753 L-Serine + 0.00793966 TPP + 0.00793966 Cu2+ + 0.113498 L-Methionine + 0.0282247 UTP + 0.00793966 Ca2+ + 0.0544956 L-Tryptophan + 0.176189 L-Phenylalanine + 41.257 H+ + 0.11104 L-Tyrosine + 0.056954 L-Cysteine + 0.00793966 Tetrahydrofolate + 0.00793966 Cl- + 0.34746 L-Leucine + 0.0156874 dATP + 0.00793966 Putrescine + 0.0819482 L-Histidine + 0.161028 L-Proline + 0.148326 L-Asparagine + 0.00793966 Co2+ + 0.307716 L-Valine + 0.186842 L-Threonine + 0.00793966 Calomide + 0.00793966 10-Formyltetrahydrofolate + 0.00793966 K+ + 0.00793966 Riboflavin + 0.0111884 dGTP + 0.00793966 Mg + 0.00793966 Spermidine + 0.270429 L-Isoleucine + 0.00793966 5-Methyltetrahydrofolate + 0.0111884 dCTP + 0.0156874 TTP + 0.00793966 Siroheme + 0.00180606 Bactoprenyl diphosphate + 0.00793966 Fe2+ + 0.00793966 fe3 + 0.00180606 tcam + 0.00793966 ACP + 0.00793966 2-Demethylmenaquinone 8 + 0.00793966 Menaquinone 8 + 0.00858713 phosphatidylethanolamine dioctadecanoyl + 0.00858713 Phosphatidylglycerol dioctadecanoyl + 0.00793966 Ubiquinone-8 + 0.00180606 Peptidoglycan polymer (n subunits) + 0.00180606 glycerol teichoic acid (n=45), linked, unsubstituted + 0.00180606 glycerol teichoic acid (n=45), linked, D-ala substituted + 0.00180606 glycerol teichoic acid (n=45), linked, glucose substituted + 0.00858713 Diisoheptadecanoylphosphatidylethanolamine + 0.00858713 Dianteisoheptadecanoylphosphatidylethanolamine + 0.00858713 Diisoheptadecanoylphosphatidylglycerol + 0.00858713 Dianteisoheptadecanoylphosphatidylglycerol + 0.00180606 Stearoyllipoteichoic acid (n=24), linked, unsubstituted + 0.00180606 Isoheptadecanoyllipoteichoic acid (n=24), linked, unsubstituted + 0.00180606 Anteisoheptadecanoyllipoteichoic acid (n=24), linked, unsubstituted + 0.00180606 Stearoyllipoteichoic acid (n=24), linked, glucose substituted + 0.00180606 Isoheptadecanoyllipoteichoic acid (n=24), linked, glucose substituted + 0.00180606 Anteisoheptadecanoyllipoteichoic acid (n=24), linked, glucose substituted + 0.00180606 Stearoyllipoteichoic acid (n=24), linked, N-acetyl-D-glucosamine + 0.00180606 Isoheptadecanoyllipoteichoic acid (n=24), linked, N-acetyl-D-glucosamine + 0.00180606 Anteisoheptadecanoyllipoteichoic acid (n=24), linked, N-acetyl-D-glucosamine + 0.00180606 Stearoyllipoteichoic acid (n=24), linked, D-alanine substituted + 0.00180606 Isoheptadecanoyllipoteichoic acid (n=24), linked, D-alanine substituted + 0.00180606 Anteisoheptadecanoyllipoteichoic acid (n=24), linked, D-alanine substituted + 0.00858713 Stearoylcardiolipin (B. subtilis) + 0.00858713 Isoheptadecanoylcardiolipin (B. subtilis) + 0.00858713 Anteisoheptadecanoylcardiolipin (B. subtilis) + Protein biosynthesis + DNA replication + RNA transcription => 45.354 H2O + 41.257 ADP + 41.2491 Phosphate + 0.184898 PPi + 0.00793966 Dimethylbenzimidazole + 0.00793966 Cobinamide + Biomass + 0.00793966 apo-ACP + 0.00722423 Peptidoglycan polymer (n-1 subunits)